A KEGG organism pathway
Organism: Cellvibrio sp. KY-GH-1 (Prokaryotes > Bacteria > other Gammaproteobacteria > Cellvibrio)
The steps and any description are KEGG's general ones. This genome's genes are matched to them by orthology.

Reaction sequence 1 (genes listed for only part of it)
Step 1: Palmitoyl-CoA => trans-Hexadec-2-enoyl-CoA. Palmitoyl-CoA + FAD <=> trans-Hexadec-2-enoyl-CoA + FADH2 (R01279, EC 1.3.99.-). Catalysed by acyl-CoA dehydrogenase: D0C16_15975.
Step 2: trans-Hexadec-2-enoyl-CoA <=> (S)-3-Hydroxyhexadecanoyl-CoA. (S)-3-Hydroxyhexadecanoyl-CoA <=> trans-Hexadec-2-enoyl-CoA + H2O (R04738, EC 4.2.1.17). Catalysed by 3-hydroxyacyl-CoA dehydrogenase / enoyl-CoA hydratase / 3-hydroxybutyryl-CoA epimerase / enoyl-CoA isomerase: fadB (D0C16_02585).
Step 3: (S)-3-Hydroxyhexadecanoyl-CoA <=> 3-Oxopalmitoyl-CoA. (S)-3-Hydroxyhexadecanoyl-CoA + NAD+ <=> 3-Oxopalmitoyl-CoA + NADH + H+ (R04737, EC 1.1.1.35). Catalysed by 3-hydroxyacyl-CoA dehydrogenase / enoyl-CoA hydratase / 3-hydroxybutyryl-CoA epimerase / enoyl-CoA isomerase: fadB.
Step 4: 3-Oxopalmitoyl-CoA <=> Tetradecanoyl-CoA + Acetyl-CoA. Tetradecanoyl-CoA + Acetyl-CoA <=> CoA + 3-Oxopalmitoyl-CoA (R03991, EC 2.3.1.16). Catalysed by acetyl-CoA acyltransferase: fadA (D0C16_02590), D0C16_12895.
Step 5: Tetradecanoyl-CoA => trans-Tetradec-2-enoyl-CoA. Tetradecanoyl-CoA + FAD <=> trans-Tetradec-2-enoyl-CoA + FADH2 (R03990, EC 1.3.99.-). Catalysed by acyl-CoA dehydrogenase: D0C16_15975.
Step 6: trans-Tetradec-2-enoyl-CoA <=> (S)-3-Hydroxytetradecanoyl-CoA. (S)-3-Hydroxytetradecanoyl-CoA <=> trans-Tetradec-2-enoyl-CoA + H2O (R04740, EC 4.2.1.17). Catalysed by 3-hydroxyacyl-CoA dehydrogenase / enoyl-CoA hydratase / 3-hydroxybutyryl-CoA epimerase / enoyl-CoA isomerase: fadB.
Step 7: (S)-3-Hydroxytetradecanoyl-CoA <=> 3-Oxotetradecanoyl-CoA. (S)-3-Hydroxytetradecanoyl-CoA + NAD+ <=> 3-Oxotetradecanoyl-CoA + NADH (R04739, EC 1.1.1.35). Catalysed by 3-hydroxyacyl-CoA dehydrogenase / enoyl-CoA hydratase / 3-hydroxybutyryl-CoA epimerase / enoyl-CoA isomerase: fadB.
Step 8: 3-Oxotetradecanoyl-CoA <=> Lauroyl-CoA + Acetyl-CoA. Lauroyl-CoA + Acetyl-CoA <=> CoA + 3-Oxotetradecanoyl-CoA (R03858, EC 2.3.1.16). Catalysed by acetyl-CoA acyltransferase: fadA, D0C16_12895.
Step 9: Lauroyl-CoA => 2-trans-Dodecenoyl-CoA. Lauroyl-CoA + FAD <=> 2-trans-Dodecenoyl-CoA + FADH2 (R03857, EC 1.3.99.-). Catalysed by acyl-CoA dehydrogenase: D0C16_15975.
Step 10: 2-trans-Dodecenoyl-CoA <=> (S)-3-Hydroxydodecanoyl-CoA. (S)-3-Hydroxydodecanoyl-CoA <=> 2-trans-Dodecenoyl-CoA + H2O (R04170, EC 4.2.1.17). Catalysed by 3-hydroxyacyl-CoA dehydrogenase / enoyl-CoA hydratase / 3-hydroxybutyryl-CoA epimerase / enoyl-CoA isomerase: fadB.
Step 11: (S)-3-Hydroxydodecanoyl-CoA <=> 3-Oxododecanoyl-CoA. (S)-3-Hydroxydodecanoyl-CoA + NAD+ <=> 3-Oxododecanoyl-CoA + NADH + H+ (R04741, EC 1.1.1.35). Catalysed by 3-hydroxyacyl-CoA dehydrogenase / enoyl-CoA hydratase / 3-hydroxybutyryl-CoA epimerase / enoyl-CoA isomerase: fadB.
Step 12: 3-Oxododecanoyl-CoA <=> Decanoyl-CoA + Acetyl-CoA. Decanoyl-CoA + Acetyl-CoA <=> CoA + 3-Oxododecanoyl-CoA (R04742, EC 2.3.1.16). Catalysed by acetyl-CoA acyltransferase: fadA, D0C16_12895.
Step 13: Decanoyl-CoA => trans-Dec-2-enoyl-CoA. Decanoyl-CoA + FAD <=> trans-Dec-2-enoyl-CoA + FADH2 (R04754, EC 1.3.99.-). Catalysed by acyl-CoA dehydrogenase: D0C16_15975.
Step 14: trans-Dec-2-enoyl-CoA <=> (S)-Hydroxydecanoyl-CoA. (S)-Hydroxydecanoyl-CoA <=> trans-Dec-2-enoyl-CoA + H2O (R04744, EC 4.2.1.17). Catalysed by 3-hydroxyacyl-CoA dehydrogenase / enoyl-CoA hydratase / 3-hydroxybutyryl-CoA epimerase / enoyl-CoA isomerase: fadB.
Step 15: (S)-Hydroxydecanoyl-CoA <=> 3-Oxodecanoyl-CoA. Reaction R04743. No gene is listed for this step.
Step 16: 3-Oxodecanoyl-CoA <=> Octanoyl-CoA + Acetyl-CoA. Octanoyl-CoA + Acetyl-CoA <=> CoA + 3-Oxodecanoyl-CoA (R03778, EC 2.3.1.16). Catalysed by acetyl-CoA acyltransferase: fadA, D0C16_12895.
Step 17: Octanoyl-CoA => trans-Oct-2-enoyl-CoA. Octanoyl-CoA + FAD <=> trans-Oct-2-enoyl-CoA + FADH2 (R03777, EC 1.3.99.-). Catalysed by acyl-CoA dehydrogenase: D0C16_15975.
Step 18: trans-Oct-2-enoyl-CoA <=> (S)-3-Hydroxyoctanoyl-CoA. (S)-3-Hydroxyoctanoyl-CoA <=> trans-Oct-2-enoyl-CoA + H2O (R04746, EC 4.2.1.17). Catalysed by 3-hydroxyacyl-CoA dehydrogenase / enoyl-CoA hydratase / 3-hydroxybutyryl-CoA epimerase / enoyl-CoA isomerase: fadB.
Step 19: (S)-3-Hydroxyoctanoyl-CoA <=> 3-Oxooctanoyl-CoA. (S)-3-Hydroxyoctanoyl-CoA + NAD+ <=> 3-Oxooctanoyl-CoA + NADH + H+ (R04745, EC 1.1.1.35). Catalysed by 3-hydroxyacyl-CoA dehydrogenase / enoyl-CoA hydratase / 3-hydroxybutyryl-CoA epimerase / enoyl-CoA isomerase: fadB.
Step 20: 3-Oxooctanoyl-CoA <=> Hexanoyl-CoA + Acetyl-CoA. Hexanoyl-CoA + Acetyl-CoA <=> CoA + 3-Oxooctanoyl-CoA (R04747, EC 2.3.1.16). Catalysed by acetyl-CoA acyltransferase: fadA, D0C16_12895.
Step 21: Hexanoyl-CoA => trans-Hex-2-enoyl-CoA. Hexanoyl-CoA + FAD <=> trans-Hex-2-enoyl-CoA + FADH2 (R04751, EC 1.3.99.-). Catalysed by acyl-CoA dehydrogenase: D0C16_15975.
Step 22: trans-Hex-2-enoyl-CoA <=> (S)-Hydroxyhexanoyl-CoA. (S)-Hydroxyhexanoyl-CoA <=> trans-Hex-2-enoyl-CoA + H2O (R04749, EC 4.2.1.17). Catalysed by 3-hydroxyacyl-CoA dehydrogenase / enoyl-CoA hydratase / 3-hydroxybutyryl-CoA epimerase / enoyl-CoA isomerase: fadB.
Step 23: (S)-Hydroxyhexanoyl-CoA <=> 3-Oxohexanoyl-CoA. (S)-Hydroxyhexanoyl-CoA + NAD+ <=> 3-Oxohexanoyl-CoA + NADH + H+ (R04748, EC 1.1.1.35). Catalysed by 3-hydroxyacyl-CoA dehydrogenase / enoyl-CoA hydratase / 3-hydroxybutyryl-CoA epimerase / enoyl-CoA isomerase: fadB.
Step 24: 3-Oxohexanoyl-CoA <=> Butanoyl-CoA + Acetyl-CoA. Acetyl-CoA + Butanoyl-CoA <=> CoA + 3-Oxohexanoyl-CoA (R01177, EC 2.3.1.16). Catalysed by acetyl-CoA acyltransferase: fadA, D0C16_12895.
Step 25: Butanoyl-CoA => Crotonoyl-CoA. Butanoyl-CoA + FAD <=> FADH2 + Crotonoyl-CoA (R01175, EC 1.3.99.-). Catalysed by acyl-CoA dehydrogenase: D0C16_15975.
Step 26: Crotonoyl-CoA <=> (S)-3-Hydroxybutanoyl-CoA. (S)-3-Hydroxybutanoyl-CoA <=> Crotonoyl-CoA + H2O (R03026, EC 4.2.1.17). Catalysed by 3-hydroxyacyl-CoA dehydrogenase / enoyl-CoA hydratase / 3-hydroxybutyryl-CoA epimerase / enoyl-CoA isomerase: fadB.
Step 27: (S)-3-Hydroxybutanoyl-CoA <=> Acetoacetyl-CoA. (S)-3-Hydroxybutanoyl-CoA + NAD+ <=> Acetoacetyl-CoA + NADH + H+ (R01975, EC 1.1.1.35). Catalysed by 3-hydroxyacyl-CoA dehydrogenase / enoyl-CoA hydratase / 3-hydroxybutyryl-CoA epimerase / enoyl-CoA isomerase: fadB.
Step 28: Acetoacetyl-CoA <=> Acetyl-CoA. 2 Acetyl-CoA <=> CoA + Acetoacetyl-CoA (R00238, EC 2.3.1.16). Catalysed by acetyl-CoA acyltransferase: fadA, D0C16_12895.

Further reactions
- Hexadecanoic acid <=> Palmitoyl-CoA. ATP + Hexadecanoic acid + CoA <=> AMP + Palmitoyl-CoA + Diphosphate (R01280, EC 6.2.1.3). Catalysed by long-chain-fatty-acid---CoA ligase: D0C16_00210, D0C16_13860.
- (S)-3-Hydroxybutanoyl-CoA <=> (R)-3-Hydroxybutanoyl-CoA (R03276, EC 5.1.2.3). Catalysed by 3-hydroxyacyl-CoA dehydrogenase / enoyl-CoA hydratase / 3-hydroxybutyryl-CoA epimerase / enoyl-CoA isomerase: fadB.
- Acyl-carrier protein + Long-chain fatty acid <=> Long-chain acyl-[acyl-carrier protein]. ATP + Long-chain fatty acid + Acyl-carrier protein <=> AMP + Diphosphate + Long-chain acyl-[acyl-carrier protein] (R01406, EC 6.2.1.20). Catalysed by acyl-[acyl-carrier-protein]-phospholipid O-acyltransferase / long-chain-fatty-acid--[acyl-carrier-protein] ligase: D0C16_21110.
- cis,cis-3,6-Dodecadienoyl-CoA <=> trans,cis-Lauro-2,6-dienoyl-CoA (R04756, EC 5.3.3.8). Catalysed by 3-hydroxyacyl-CoA dehydrogenase / enoyl-CoA hydratase / 3-hydroxybutyryl-CoA epimerase / enoyl-CoA isomerase: fadB.
- Primary alcohol <=> Aldehyde. Primary alcohol + NAD+ <=> Aldehyde + NADH + H+ (R00623, EC 1.1.1.1). Catalysed by S-(hydroxymethyl)glutathione dehydrogenase / alcohol dehydrogenase: D0C16_15335.
- Oxidized rubredoxin => Reduced rubredoxin. 2 Reduced rubredoxin + NAD+ + H+ <=> 2 Oxidized rubredoxin + NADH (R02000, EC 1.18.1.3). Catalysed by 3-phenylpropionate/trans-cinnamate dioxygenase ferredoxin reductase component: D0C16_02395.

The pathway described above: Fatty acid degradation - Cellvibrio sp. KY-GH-1
KEGG pathway ceg00071
Class: Metabolism > Lipid metabolism

Modules complete in this genome
- beta-Oxidation, acyl-CoA synthesis (M00086)
- beta-Oxidation (M00087)
